One carbon pool by folate in Gardnerella vaginalis 0288E
Subsystem of 698952.3 (emmamglass/Gardnerella_Pangenome), a genome-scale metabolic model of Gardnerella vaginalis 0288E. It holds 14 reactions and 9 genes.
The model file names no subsystems; reactions are grouped by the subsystem or pathway that their identifiers have in BiGG, VMH, KEGG or MetaCyc, so a group may be only a fragment of its pathway.
The model names genes by KEGG entries, such as lpil:LIP_0154. These are probably homologs, not this organism's own genes.

1. 5-Formyltetrahydrofolate Cyclo-Ligase, EC 6.3.3.2
   ATP + 5-Formyltetrahydrofolate → ADP + Phosphate + 5-10-Methenyltetrahydrofolate  (cytosol)
   Genes: lpil:LIP_0154

2. Methenyltetrahydrofolate Cyclohydrolase, EC 3.5.4.9
   10-Formyltetrahydrofolate + H+ ⇌ 5-10-Methenyltetrahydrofolate + H2O  (cytosol)
   Genes: gvg:HMPREF0421_20985

3. Methylenetetrahydrofolate Dehydrogenase (Nadp+), EC 1.5.1.5
   NADPH + 5-10-Methenyltetrahydrofolate ⇌ 5-10-Methylenetetrahydrofolate + NADP  (cytosol)
   Genes: gvg:HMPREF0421_20985

4. 5-Methyltetrahydrofolate:Nad+ Oxidoreductase, EC 1.5.1.20
   NADH + H+ + 5-10-Methylenetetrahydrofolate ⇌ NAD + 5-Methyltetrahydrofolate  (cytosol)
   Genes: gvh:HMPREF9231_0818

5. 5,10-methylenetetrahydrofolate reductase (FADH)-(NADP), EC 1.5.1.20
   NADPH + H+ + 5-10-Methylenetetrahydrofolate ⇌ NADP + 5-Methyltetrahydrofolate  (cytosol)
   Genes: gvh:HMPREF9231_0818

6. N2-Formyl-N1-(5-phospho-D-ribosyl)glycinamide formyltransferase, EC 2.1.2.2
   2 H+ + Tetrahydrofolate + N-Formyl-GAR ⇌ H2O + 5-10-Methenyltetrahydrofolate + GAR  (cytosol)
   Genes: gvh:HMPREF9231_0696

7. 10-Formyltetrahydrofolate:L-methionyl-tRNA N-formyltransferase, EC 2.1.2.9
   L-Methionyl-tRNA + 10-Formyltetrahydrofolate ⇌ N-Formylmethionyl-tRNA + H+ + Tetrahydrofolate  (cytosol)
   Genes: gvg:HMPREF0421_20794 or tmr:Tmar_0918 or thep:DYI95_004580

8. Formate--Tetrahydrofolate Ligase, EC 6.3.4.3
   ATP + Formate + Tetrahydrofolate ⇌ ADP + Phosphate + 10-Formyltetrahydrofolate  (cytosol)
   Genes: gvg:HMPREF0421_20275

9. 5,6,7,8-Tetrahydrofolate:Nadp+ Oxidoreductase, EC 1.5.1.3
   Folate + 2 NADPH + 2 H+ ⇌ 2 NADP + Tetrahydrofolate  (cytosol)
   Genes: gvg:HMPREF0421_20548

10. 5,6,7,8-tetrahydrofolate:NADP+ oxidoreductase, EC 1.5.1.3
   NADP + Tetrahydrofolate ⇌ NADPH + H+ + Dihydrofolate  (cytosol)
   Genes: gvg:HMPREF0421_20548

11. Dihydrofolate:NAD+ oxidoreductase, EC 1.5.1.3
   NAD + Dihydrofolate ⇌ NADH + H+ + Folate  (cytosol)
   Genes: gvg:HMPREF0421_20548

12. 5,6,7,8-Tetrahydrofolate:NAD+ oxidoreductase, EC 1.5.1.3
   2 NAD + Tetrahydrofolate ⇌ 2 NADH + 2 H+ + Folate  (cytosol)
   Genes: gvg:HMPREF0421_20548

13. Dihydrofolate:NADP+ oxidoreductase, EC 1.5.1.3
   NADP + Dihydrofolate ⇌ NADPH + H+ + Folate  (cytosol)
   Genes: gvg:HMPREF0421_20548

14. 5,6,7,8-Tetrahydrofolate:NAD+ oxidoreductase, EC 1.5.1.3
   NADH + H+ + Dihydrofolate ⇌ NAD + Tetrahydrofolate  (cytosol)
   Genes: gvg:HMPREF0421_20548